One subsystem of 1950545.0 (lanl/friendlyNets), a genome-scale metabolic model of Bacteroidales bacterium UBA4181: 4 reactions and 4 genes.
The model file names no subsystems; reactions are grouped by the subsystem or pathway that their identifiers have in BiGG, VMH, KEGG or MetaCyc, so a group may be only a fragment of its pathway.

1. L-Lysine 2,3-aminomutase, EC 5.4.3.2
   L-Lysine <=> L-beta-Lysine  (cytosol)
   Genes: MDA3821928.1

2. Butanoyl-CoA:acetoacetate CoA-transferase, EC 2.8.3.9
   Acetoacetate + Butyryl-CoA <=> Butyrate + Acetoacetyl-CoA  (cytosol)
   Genes: MDA3821767.1 or MDA3821766.1

3. N6-(L-1,3-Dicarboxypropyl)-L-lysine:NAD+ oxidoreductase, EC 1.5.1.9
   H2O + NAD + Saccharopine <=> NADH + L-Glutamate + H+ + 2-Aminoadipate 6-semialdehyde  (cytosol)
   Genes: MDA3821561.1

4. 6-Amino-2-oxohexanoate cyclation
   2-Oxo-6-aminocaproate => delta1-Piperideine-2-carboxylate + H2O + H+  (cytosol)

Genes: MDA3821928.1, MDA3821767.1, MDA3821766.1, MDA3821561.1

Subsystem: Lysine degradation